Exchange and demand reactions in an organism or community that the file does not name
Subsystem of SRR9206348.asm1 (Gibbons-Lab/2021_microbiome_course_data), a genome-scale metabolic model of an organism or community that the file does not name. It holds 196 reactions.

Boundary reactions, cytosol, leaves the system: 2-Octaprenyl-6-hydroxyphenol; 4-Hydroxy-benzyl alcohol.
Boundary reactions, extracellular space, both ways: (S)-Propane-1,2-diol; 1,4-alpha-D-glucan; N 2 methyl 3 5 dinitrophenyl 4 methyl 3 5 dinitroaniline; 2 methylpropanoic acid; D-Glycerate 2-phosphate; N N bis 3 5 dinitrotolyl amine; 3 AMP; 3 CMP; Guanosine 3 phosphate; 3 methylbutanoic acid; 3-Phospho-D-glycerate; 3 UMP; 4-Aminobutanoate; 4-Aminobenzoate; Trans 4 Hydroxy L proline; L-alanine-D-glutamate-meso-2,6-diaminoheptanedioate; L-alanine-L-glutamate; Alpha L Arabinan; 3 Hydroxydodecanoic acid; 3 Hydroxypentanoic acid; D-Arabitol; Acetaldehyde; N-Acetyl-D-glucosamine; N-Acetyl-L-glutamate; N-Acetyl-D-mannosamine; R Acetoin; 2-Oxoglutarate; D-Alanine; L-Alanine; Alginate 5 units of D mannuronate completelly acetylated; Allantoin; N-Acetyl-D-glucosamine(anhydrous)N-Acetylmuramic acid; L-Arabinose; Alpha-L-Arabinan (3 subunits); Arbutin 6-phosphate; Arbutin; L-Arginine; L-Asparagine; L-Aspartate; Benzoate; Calcium; L-Carnosine; Cellobiose; Choline; Citrate; Chloride; CO2; Co2+; Copper; L-Cysteine; Deoxyadenosine; Decanoate (n-C10:0); Deoxycytidine; Deoxyguanosine; Dihydroxyacetone; Deoxyinosine; Deoxyuridine; Enterochelin; Ethanolamine; D-Fructose 6-phosphate; Formaldehyde; Fe2+; Iron (Fe3+); Fe(III)dicitrate; Ferrypyoverdine P putida KT2440 specific; Fe-enterobactin; Folate; Formate; D-Fructose; D-Glucose 1-phosphate; Sn-Glycero-3-phosphocholine; Glycerophosphoglycerol; Glycerophosphoserine; D-Glucose 6-phosphate; Beta D-Galactose; D-Galactose; Galactitol; D-Galacturonate; D-Glucosamine 6-phosphate; D-Glucosamine; Glycolaldehyde; D-Glucose; D-Glucuronate; L-Glutamine; L-Glutamate; Beta-1,3/1,4-glucan (Barley, n=4, Glc beta1->3,4 Glc); Beta-1,3/1,4-glucan (Barley, n=6, Glc beta1->3,4 Glc); Glycine; D-Glyceraldehyde; Glycine betaine; Glycerol 3-phosphate; Glycerol; Reduced glutathione; Guanine; Hydrogen peroxide; H2O; Hydrogen sulfide; H+; L-Histidine; Hexanoate (n-C6:0); Isobutanol; L-Isoleucine; Indole; Myo-Inositol; Inosine; Iron bound extracellular staphyloferrin A; Iron bound extracellular staphyloferrin B; Potassium; L-Lactate; Lactose; L-Leucine; Laminaribiose; L-Lysine; L-Lyxose; M-Xylene; L-Malate; Maltose; D-Mannose 6-phosphate; D-Mannose; Mannotriose (beta-1,4); Melibiose; Methanol; D-Methionine; L-Methionine; L Methionine S oxide; Magnesium; Manganese; D-Mannitol; Molybdate; Methanesulfonate; Nitrous oxide; Nicotinamide; Ammonium; Nitrite; Nitrate; Nitric oxide; O2; Octadecenoate (n-C18:1); Octanoate (n-C8:0); Oxalate; P-methyltoluene; Phenylacetaldehyde; Phenylethyl alcohol; Phenethylamine; Pentanesulfonate; Phosphoenolpyruvate; L-Phenylalanine; Protoheme; Phosphate; Propanoyl phosphate.
Boundary reactions, extracellular space, both ways: Phosphonate; L-Proline; L-Prolinylglycine; O-Phospho-L-serine; Putrescine; Pyoverdine P putida specific; Raffinose; L-Rhamnose; Sulfur; Salmochelin-S4; Salmochelin-S4-Fe-III; D-Sorbitol; D-Serine; L-Serine; Sulfite; Sulfate; Spermidine; Staphyloferrin A; Staphyloferrin B; Sucrose; D-tartrate; Thiamin; L-Threonine; L-Threonine O-3-phosphate; Thymine; Thymidine; 2 4 6 Trinitrotoluene; Toluene; Trehalose; L-Tryptophan; Thiosulfate; L-Tyrosine; Undecaprenyl diphosphate; Undecaprenyl phosphate; UMP; Uracil; Urea; L-Valine; Xanthosine; Xylotriose; D-Xylose; Xylan (4 backbone units, 1 glcur side chain); Xylobiose; Zinc.